Ligilactobacillus_salivarius_MAG_02__testmultiplegenomes.RAST.fbamodel (TheMEMOLab/SalmonMicrobialGenomeAtlas_SMGA): Transport
Organism: Ligilactobacillus salivarius
109 reactions and 101 genes.
The model file names no subsystems; reactions are grouped by the subsystem or pathway that their identifiers have in BiGG, VMH, KEGG or MetaCyc, so a group may be only a fragment of its pathway.

1. hydrogenase (ubiquinone-8: 2 protons) (periplasm), EC 1.18.99.1
   2 H+ [cytosol_0] + H2 [cytosol_0] + Ubiquinone-8 [cytosol_0] -> 2 H+ [extracellular_0] + Ubiquinol-8 [cytosol_0]
   Genes: Ligilactobacillus_salivarius_MAG_02__testmultiplegenomes.RAST.CDS.1695 or Ligilactobacillus_salivarius_MAG_02__testmultiplegenomes.RAST.CDS.2110

2. Ammonia transport via diffusion
   NH3 [extracellular_0] <-> NH3 [cytosol_0]
   Genes: Ligilactobacillus_salivarius_MAG_02__testmultiplegenomes.RAST.CDS.1249

3. phosphate transporting ATPase, EC 3.6.3.27, 3.A.1.7.-, 7.3.2.1
   H2O [cytosol_0] + ATP [cytosol_0] + Phosphate [extracellular_0] -> ADP [cytosol_0] + 2 Phosphate [cytosol_0] + H+ [cytosol_0]
   Genes: Ligilactobacillus_salivarius_MAG_02__testmultiplegenomes.RAST.CDS.2075 or Ligilactobacillus_salivarius_MAG_02__testmultiplegenomes.RAST.CDS.2074 or (Ligilactobacillus_salivarius_MAG_02__testmultiplegenomes.RAST.CDS.2071 or Ligilactobacillus_salivarius_MAG_02__testmultiplegenomes.RAST.CDS.2072) or (Ligilactobacillus_salivarius_MAG_02__testmultiplegenomes.RAST.CDS.868 or Ligilactobacillus_salivarius_MAG_02__testmultiplegenomes.RAST.CDS.706 or Ligilactobacillus_salivarius_MAG_02__testmultiplegenomes.RAST.CDS.1370 or Ligilactobacillus_salivarius_MAG_02__testmultiplegenomes.RAST.CDS.999) or Ligilactobacillus_salivarius_MAG_02__testmultiplegenomes.RAST.CDS.2073

4. Transport of a ketoglutarate extracellular, EC 2.A.1.6.-
   2-Oxoglutarate [extracellular_0] + H+ [extracellular_0] <-> 2-Oxoglutarate [cytosol_0] + H+ [cytosol_0]
   Genes: Ligilactobacillus_salivarius_MAG_02__testmultiplegenomes.RAST.CDS.180

5. D glucose transport via PEP Pyr PTS
   D-Glucose [extracellular_0] + Phosphoenolpyruvate [cytosol_0] -> Pyruvate [cytosol_0] + D-glucose-6-phosphate [cytosol_0]
   Genes: Ligilactobacillus_salivarius_MAG_02__testmultiplegenomes.RAST.CDS.1477 or Ligilactobacillus_salivarius_MAG_02__testmultiplegenomes.RAST.CDS.1476

6. salicin transport via PEP:Pyr PTS
   Phosphoenolpyruvate [cytosol_0] + Salicin [extracellular_0] <-> Pyruvate [cytosol_0] + Salicin-6P [cytosol_0]
   Genes: Ligilactobacillus_salivarius_MAG_02__testmultiplegenomes.RAST.CDS.1477

7. D-glucosamine transport via PEP:Pyr PTS
   Phosphoenolpyruvate [cytosol_0] + GLUM [extracellular_0] <-> Pyruvate [cytosol_0] + D-Glucosamine phosphate [cytosol_0]
   Genes: Ligilactobacillus_salivarius_MAG_02__testmultiplegenomes.RAST.CDS.1477

8. D-fructose transport via PEP:Pyr PTS
   Phosphoenolpyruvate [cytosol_0] + D-Fructose [extracellular_0] <-> Pyruvate [cytosol_0] + D-fructose-1-phosphate [cytosol_0]
   Genes: Ligilactobacillus_salivarius_MAG_02__testmultiplegenomes.RAST.CDS.1872 or Ligilactobacillus_salivarius_MAG_02__testmultiplegenomes.RAST.CDS.1477 or Ligilactobacillus_salivarius_MAG_02__testmultiplegenomes.RAST.CDS.1872 or Ligilactobacillus_salivarius_MAG_02__testmultiplegenomes.RAST.CDS.1872

9. mannitol transport via PEP:Pyr PTS
   Phosphoenolpyruvate [cytosol_0] + D-Mannitol [extracellular_0] <-> Pyruvate [cytosol_0] + D-mannitol-1-phosphate [cytosol_0]
   Genes: Ligilactobacillus_salivarius_MAG_02__testmultiplegenomes.RAST.CDS.1477 or Ligilactobacillus_salivarius_MAG_02__testmultiplegenomes.RAST.CDS.1003 or Ligilactobacillus_salivarius_MAG_02__testmultiplegenomes.RAST.CDS.1003 or Ligilactobacillus_salivarius_MAG_02__testmultiplegenomes.RAST.CDS.1002

10. maltose transport via PEP:Pyr PTS
   Phosphoenolpyruvate [cytosol_0] + Maltose [extracellular_0] <-> Pyruvate [cytosol_0] + maltose-6-phosphate [cytosol_0]
   Genes: Ligilactobacillus_salivarius_MAG_02__testmultiplegenomes.RAST.CDS.1477

11. sucrose transport via PEP:Pyr PTS
   Phosphoenolpyruvate [cytosol_0] + Sucrose [extracellular_0] <-> Pyruvate [cytosol_0] + 6-Phosphosucrose [cytosol_0]
   Genes: (Ligilactobacillus_salivarius_MAG_02__testmultiplegenomes.RAST.CDS.1123 or Ligilactobacillus_salivarius_MAG_02__testmultiplegenomes.RAST.CDS.1144) or (Ligilactobacillus_salivarius_MAG_02__testmultiplegenomes.RAST.CDS.1144 or Ligilactobacillus_salivarius_MAG_02__testmultiplegenomes.RAST.CDS.1123) or Ligilactobacillus_salivarius_MAG_02__testmultiplegenomes.RAST.CDS.1477 or (Ligilactobacillus_salivarius_MAG_02__testmultiplegenomes.RAST.CDS.1144 or Ligilactobacillus_salivarius_MAG_02__testmultiplegenomes.RAST.CDS.1123)

12. Galactitol transport via PEP:Pyr PTS
   Phosphoenolpyruvate [cytosol_0] + Dulcose [extracellular_0] <-> Pyruvate [cytosol_0] + Galactitol 1-phosphate [cytosol_0]
   Genes: Ligilactobacillus_salivarius_MAG_02__testmultiplegenomes.RAST.CDS.1477 or Ligilactobacillus_salivarius_MAG_02__testmultiplegenomes.RAST.CDS.1700

13. N-Acetyl-D-glucosamine transport via PEP:Pyr PTS
   Phosphoenolpyruvate [cytosol_0] + N-Acetyl-D-glucosamine [extracellular_0] <-> Pyruvate [cytosol_0] + N-Acetyl-D-glucosamine 6-phosphate [cytosol_0]
   Genes: Ligilactobacillus_salivarius_MAG_02__testmultiplegenomes.RAST.CDS.1477

14. arbutin transport via PEP:Pyr PTS
   Phosphoenolpyruvate [cytosol_0] + Ursin [extracellular_0] <-> Pyruvate [cytosol_0] + Arbutin-6P [cytosol_0]
   Genes: Ligilactobacillus_salivarius_MAG_02__testmultiplegenomes.RAST.CDS.1477

15. D-sorbitol transport via PEP:Pyr PTS (periplasm)
   Phosphoenolpyruvate [cytosol_0] + Sorbitol [extracellular_0] <-> Pyruvate [cytosol_0] + Sorbitol 6-phosphate [cytosol_0]
   Genes: Ligilactobacillus_salivarius_MAG_02__testmultiplegenomes.RAST.CDS.555 or Ligilactobacillus_salivarius_MAG_02__testmultiplegenomes.RAST.CDS.1477 or Ligilactobacillus_salivarius_MAG_02__testmultiplegenomes.RAST.CDS.554 or Ligilactobacillus_salivarius_MAG_02__testmultiplegenomes.RAST.CDS.554 or (Ligilactobacillus_salivarius_MAG_02__testmultiplegenomes.RAST.CDS.553 or Ligilactobacillus_salivarius_MAG_02__testmultiplegenomes.RAST.CDS.1025)

16. D-mannose transport via PEP:Pyr PTS
   Phosphoenolpyruvate [cytosol_0] + D-Mannose [extracellular_0] <-> Pyruvate [cytosol_0] + D-mannose-6-phosphate [cytosol_0]
   Genes: (Ligilactobacillus_salivarius_MAG_02__testmultiplegenomes.RAST.CDS.1951 or Ligilactobacillus_salivarius_MAG_02__testmultiplegenomes.RAST.CDS.1128 or Ligilactobacillus_salivarius_MAG_02__testmultiplegenomes.RAST.CDS.388 or Ligilactobacillus_salivarius_MAG_02__testmultiplegenomes.RAST.CDS.1098) or (Ligilactobacillus_salivarius_MAG_02__testmultiplegenomes.RAST.CDS.1953 and Ligilactobacillus_salivarius_MAG_02__testmultiplegenomes.RAST.CDS.1477) or (Ligilactobacillus_salivarius_MAG_02__testmultiplegenomes.RAST.CDS.386 or Ligilactobacillus_salivarius_MAG_02__testmultiplegenomes.RAST.CDS.496 or Ligilactobacillus_salivarius_MAG_02__testmultiplegenomes.RAST.CDS.1126 or Ligilactobacillus_salivarius_MAG_02__testmultiplegenomes.RAST.CDS.1100) or (Ligilactobacillus_salivarius_MAG_02__testmultiplegenomes.RAST.CDS.1100 or Ligilactobacillus_salivarius_MAG_02__testmultiplegenomes.RAST.CDS.1126 or Ligilactobacillus_salivarius_MAG_02__testmultiplegenomes.RAST.CDS.386) or (Ligilactobacillus_salivarius_MAG_02__testmultiplegenomes.RAST.CDS.1127 or Ligilactobacillus_salivarius_MAG_02__testmultiplegenomes.RAST.CDS.387 or Ligilactobacillus_salivarius_MAG_02__testmultiplegenomes.RAST.CDS.1099)

17. trehalose transport via PEP:Pyr PTS
   Phosphoenolpyruvate [cytosol_0] + TRHL [extracellular_0] <-> Pyruvate [cytosol_0] + Trehalose 6-phosphate [cytosol_0]
   Genes: Ligilactobacillus_salivarius_MAG_02__testmultiplegenomes.RAST.CDS.577 or Ligilactobacillus_salivarius_MAG_02__testmultiplegenomes.RAST.CDS.577 or Ligilactobacillus_salivarius_MAG_02__testmultiplegenomes.RAST.CDS.577 or Ligilactobacillus_salivarius_MAG_02__testmultiplegenomes.RAST.CDS.1477

18. cellobiose transport via PEP:Pyr PTS
   Phosphoenolpyruvate [cytosol_0] + CELB [extracellular_0] <-> Pyruvate [cytosol_0] + cellobiose 6-phoshate [cytosol_0]
   Genes: Ligilactobacillus_salivarius_MAG_02__testmultiplegenomes.RAST.CDS.1687 or Ligilactobacillus_salivarius_MAG_02__testmultiplegenomes.RAST.CDS.1725 or Ligilactobacillus_salivarius_MAG_02__testmultiplegenomes.RAST.CDS.1526

19. O2 transport via diffusion
   O2 [extracellular_0] -> O2 [cytosol_0]
   Genes: unknown gene

20. CO2 transporter via diffusion
   CO2 [extracellular_0] <-> CO2 [cytosol_0]
   Genes: unknown gene

21. Methane Transport
   Methane [extracellular_0] <-> Methane [cytosol_0]
   Genes: unknown gene

22. Proton sodium antiport
   2 H+ [cytosol_0] + Na+ [extracellular_0] <-> 2 H+ [extracellular_0] + Na+ [cytosol_0]
   Genes: ((Ligilactobacillus_salivarius_MAG_02__testmultiplegenomes.RAST.CDS.427 or Ligilactobacillus_salivarius_MAG_02__testmultiplegenomes.RAST.CDS.1899 or Ligilactobacillus_salivarius_MAG_02__testmultiplegenomes.RAST.CDS.1710 or Ligilactobacillus_salivarius_MAG_02__testmultiplegenomes.RAST.CDS.1961) and Ligilactobacillus_salivarius_MAG_02__testmultiplegenomes.RAST.CDS.1561) or (Ligilactobacillus_salivarius_MAG_02__testmultiplegenomes.RAST.CDS.1961 or Ligilactobacillus_salivarius_MAG_02__testmultiplegenomes.RAST.CDS.1710 or Ligilactobacillus_salivarius_MAG_02__testmultiplegenomes.RAST.CDS.1899 or Ligilactobacillus_salivarius_MAG_02__testmultiplegenomes.RAST.CDS.427) or Ligilactobacillus_salivarius_MAG_02__testmultiplegenomes.RAST.CDS.429 or (Ligilactobacillus_salivarius_MAG_02__testmultiplegenomes.RAST.CDS.1523 or Ligilactobacillus_salivarius_MAG_02__testmultiplegenomes.RAST.CDS.1600 or Ligilactobacillus_salivarius_MAG_02__testmultiplegenomes.RAST.CDS.1601) or Ligilactobacillus_salivarius_MAG_02__testmultiplegenomes.RAST.CDS.1238

23. hydrogen transport via diffusion (extracellular to periplasm)
   H2 [cytosol_0] <-> H2 [extracellular_0]
   Genes: unknown gene

24. H2Ot5
   H2O [extracellular_0] <-> H2O [cytosol_0]
   Genes: unknown gene

25. acetate reversible transport via proton symport, EC 2.A.1.13.-
   Acetate [cytosol_0] + H+ [cytosol_0] -> H+ [extracellular_0] + Acetate [extracellular_0]
   Genes: unknown gene

26. L-methionine R-oxide transport via ABC system
   H2O [cytosol_0] + ATP [cytosol_0] + L-methionine R-oxide [extracellular_0] -> ADP [cytosol_0] + Phosphate [cytosol_0] + H+ [cytosol_0] + L-methionine R-oxide [cytosol_0]
   Genes: (Ligilactobacillus_salivarius_MAG_02__testmultiplegenomes.RAST.CDS.1055 or Ligilactobacillus_salivarius_MAG_02__testmultiplegenomes.RAST.CDS.1064) and (Ligilactobacillus_salivarius_MAG_02__testmultiplegenomes.RAST.CDS.1066 or Ligilactobacillus_salivarius_MAG_02__testmultiplegenomes.RAST.CDS.1054)

27. Lead (Pb+2) ABC transporter
   H2O [cytosol_0] + ATP [cytosol_0] + Pb [cytosol_0] -> ADP [cytosol_0] + Phosphate [cytosol_0] + H+ [cytosol_0] + Pb [extracellular_0]
   Genes: Ligilactobacillus_salivarius_MAG_02__testmultiplegenomes.RAST.CDS.288 or Ligilactobacillus_salivarius_MAG_02__testmultiplegenomes.RAST.CDS.1661 or Ligilactobacillus_salivarius_MAG_02__testmultiplegenomes.RAST.CDS.1868

28. glycine transport in/out via proton symport, EC 2.A.3.1.-
   Glycine [extracellular_0] + H+ [extracellular_0] <-> Glycine [cytosol_0] + H+ [cytosol_0]
   Genes: Ligilactobacillus_salivarius_MAG_02__testmultiplegenomes.RAST.CDS.1967 or Ligilactobacillus_salivarius_MAG_02__testmultiplegenomes.RAST.CDS.213

29. Cadmium translocating P type ATPase, EC 3.6.3.3, 3.6.3.46, 3.A.3.-.-
   H2O [cytosol_0] + ATP [cytosol_0] + Cd2+ [cytosol_0] -> ADP [cytosol_0] + Phosphate [cytosol_0] + H+ [cytosol_0] + Cd2+ [extracellular_0]
   Genes: Ligilactobacillus_salivarius_MAG_02__testmultiplegenomes.RAST.CDS.288 or Ligilactobacillus_salivarius_MAG_02__testmultiplegenomes.RAST.CDS.1661 or Ligilactobacillus_salivarius_MAG_02__testmultiplegenomes.RAST.CDS.1868

30. glycerol-3-phosphate transport in via proton symport
   H+ [extracellular_0] + Glycerol-3-phosphate [extracellular_0] <-> H+ [cytosol_0] + Glycerol-3-phosphate [cytosol_0]
   Genes: Ligilactobacillus_salivarius_MAG_02__testmultiplegenomes.RAST.CDS.1619

31. potassium irreversible transport via proton symporter, EC 2.A.37.-.-
   H+ [extracellular_0] + K+ [extracellular_0] <-> H+ [cytosol_0] + K+ [cytosol_0]
   Genes: Ligilactobacillus_salivarius_MAG_02__testmultiplegenomes.RAST.CDS.1908 or Ligilactobacillus_salivarius_MAG_02__testmultiplegenomes.RAST.CDS.1907 or Ligilactobacillus_salivarius_MAG_02__testmultiplegenomes.RAST.CDS.1768

32. nonpolar amino acid transporting ATPase, EC 3.6.3.22
   H2O [cytosol_0] + ATP [cytosol_0] + L-Methionine [extracellular_0] -> ADP [cytosol_0] + Phosphate [cytosol_0] + L-Methionine [cytosol_0] + H+ [cytosol_0]
   Genes: ((Ligilactobacillus_salivarius_MAG_02__testmultiplegenomes.RAST.CDS.1066 or Ligilactobacillus_salivarius_MAG_02__testmultiplegenomes.RAST.CDS.1054) and (Ligilactobacillus_salivarius_MAG_02__testmultiplegenomes.RAST.CDS.1064 or Ligilactobacillus_salivarius_MAG_02__testmultiplegenomes.RAST.CDS.1055)) or (Ligilactobacillus_salivarius_MAG_02__testmultiplegenomes.RAST.CDS.1056 or Ligilactobacillus_salivarius_MAG_02__testmultiplegenomes.RAST.CDS.1065)

33. L-methionine reversible transport via proton symport
   L-Methionine [extracellular_0] + H+ [extracellular_0] <-> L-Methionine [cytosol_0] + H+ [cytosol_0]
   Genes: unknown gene

34. cytochrome oxidase bo3 (ubiquinol-8: 2.5 protons)
   0.5 O2 [cytosol_0] + 2.5 H+ [cytosol_0] + Ubiquinol-8 [cytosol_0] -> H2O [cytosol_0] + 2.5 H+ [extracellular_0] + Ubiquinone-8 [cytosol_0]
   Genes: (Ligilactobacillus_salivarius_MAG_02__testmultiplegenomes.RAST.CDS.1695 or Ligilactobacillus_salivarius_MAG_02__testmultiplegenomes.RAST.CDS.2110) and (Ligilactobacillus_salivarius_MAG_02__testmultiplegenomes.RAST.CDS.2109 or Ligilactobacillus_salivarius_MAG_02__testmultiplegenomes.RAST.CDS.1694)

35. zinc transport via ABC system, EC 3.A.1.15.-, 7.2.2.s
   H2O [cytosol_0] + ATP [cytosol_0] + Zn2+ [extracellular_0] -> ADP [cytosol_0] + Phosphate [cytosol_0] + Zn2+ [cytosol_0] + H+ [cytosol_0]
   Genes: Ligilactobacillus_salivarius_MAG_02__testmultiplegenomes.RAST.CDS.300 or Ligilactobacillus_salivarius_MAG_02__testmultiplegenomes.RAST.CDS.302 or Ligilactobacillus_salivarius_MAG_02__testmultiplegenomes.RAST.CDS.301

36. D serine transport via proton symport, EC 2.A.3.1.-
   H+ [extracellular_0] + D-Serine [extracellular_0] <-> H+ [cytosol_0] + D-Serine [cytosol_0]
   Genes: Ligilactobacillus_salivarius_MAG_02__testmultiplegenomes.RAST.CDS.213 or Ligilactobacillus_salivarius_MAG_02__testmultiplegenomes.RAST.CDS.1967

37. SERt2, EC 2.A.42.-.-
   L-Serine [extracellular_0] + H+ [extracellular_0] <-> L-Serine [cytosol_0] + H+ [cytosol_0]
   Genes: Ligilactobacillus_salivarius_MAG_02__testmultiplegenomes.RAST.CDS.213 or Ligilactobacillus_salivarius_MAG_02__testmultiplegenomes.RAST.CDS.1967

38. L-carnitine outward transport (H+ antiport)
   H+ [extracellular_0] + Carnitine [extracellular_0] <-> H+ [cytosol_0] + Carnitine [cytosol_0]
   Genes: Ligilactobacillus_salivarius_MAG_02__testmultiplegenomes.RAST.CDS.1533

39. D methionine transport via ABC system, EC 7.4.2.j
   H2O [cytosol_0] + ATP [cytosol_0] + D-Methionine [extracellular_0] -> ADP [cytosol_0] + Phosphate [cytosol_0] + H+ [cytosol_0] + D-Methionine [cytosol_0]
   Genes: (Ligilactobacillus_salivarius_MAG_02__testmultiplegenomes.RAST.CDS.1066 or Ligilactobacillus_salivarius_MAG_02__testmultiplegenomes.RAST.CDS.1054) and (Ligilactobacillus_salivarius_MAG_02__testmultiplegenomes.RAST.CDS.1055 or Ligilactobacillus_salivarius_MAG_02__testmultiplegenomes.RAST.CDS.1064)

40. Aspartate-H+ symport
   L-Aspartate [extracellular_0] + H+ [extracellular_0] <-> L-Aspartate [cytosol_0] + H+ [cytosol_0]
   Genes: Ligilactobacillus_salivarius_MAG_02__testmultiplegenomes.RAST.CDS.1022 or Ligilactobacillus_salivarius_MAG_02__testmultiplegenomes.RAST.CDS.1419

41. Gly-Cys ABC transporters, EC 3.A.1.5.-
   H2O [cytosol_0] + ATP [cytosol_0] + Gly-Cys [extracellular_0] -> ADP [cytosol_0] + Phosphate [cytosol_0] + H+ [cytosol_0] + Gly-Cys [cytosol_0]
   Genes: Ligilactobacillus_salivarius_MAG_02__testmultiplegenomes.RAST.CDS.516 or (Ligilactobacillus_salivarius_MAG_02__testmultiplegenomes.RAST.CDS.138 or Ligilactobacillus_salivarius_MAG_02__testmultiplegenomes.RAST.CDS.517)

42. putrescine transport via ABC system, EC 3.6.3.31
   H2O [cytosol_0] + ATP [cytosol_0] + Putrescine [extracellular_0] -> ADP [cytosol_0] + Phosphate [cytosol_0] + H+ [cytosol_0] + Putrescine [cytosol_0]
   Genes: Ligilactobacillus_salivarius_MAG_02__testmultiplegenomes.RAST.CDS.1081 or Ligilactobacillus_salivarius_MAG_02__testmultiplegenomes.RAST.CDS.1080 or Ligilactobacillus_salivarius_MAG_02__testmultiplegenomes.RAST.CDS.1083 or Ligilactobacillus_salivarius_MAG_02__testmultiplegenomes.RAST.CDS.1082

43. Transport of putrescine extracellular
   H+ [extracellular_0] + Putrescine [extracellular_0] <-> Putrescine [cytosol_0] + H+ [cytosol_0]
   Genes: unknown gene

44. Xanthine ion-coupled transport, EC 2.A.40.-.-
   H+ [extracellular_0] + XAN [extracellular_0] <-> H+ [cytosol_0] + XAN [cytosol_0]
   Genes: Ligilactobacillus_salivarius_MAG_02__testmultiplegenomes.RAST.CDS.360

45. riboflavin transport in via proton symport
   H+ [extracellular_0] + Riboflavin [extracellular_0] <-> H+ [cytosol_0] + Riboflavin [cytosol_0]
   Genes: Ligilactobacillus_salivarius_MAG_02__testmultiplegenomes.RAST.CDS.1555 or Ligilactobacillus_salivarius_MAG_02__testmultiplegenomes.RAST.CDS.581

46. D alanine transport via proton symport, EC 2.A.3.1.-
   H+ [extracellular_0] + D-Alanine [extracellular_0] <-> H+ [cytosol_0] + D-Alanine [cytosol_0]
   Genes: (Ligilactobacillus_salivarius_MAG_02__testmultiplegenomes.RAST.CDS.213 or Ligilactobacillus_salivarius_MAG_02__testmultiplegenomes.RAST.CDS.1967) or (Ligilactobacillus_salivarius_MAG_02__testmultiplegenomes.RAST.CDS.1967 or Ligilactobacillus_salivarius_MAG_02__testmultiplegenomes.RAST.CDS.213)

47. Mg2 plus importing ATPase, EC 3.6.3.2, 7.2.2.m
   H2O [cytosol_0] + ATP [cytosol_0] + Mg [extracellular_0] -> ADP [cytosol_0] + Phosphate [cytosol_0] + H+ [cytosol_0] + Mg [cytosol_0]
   Genes: unknown gene

48. ATP phosphohydrolase ferric ion transporting, EC 3.6.3.30, 7.2.2.e
   H2O [cytosol_0] + ATP [cytosol_0] + fe3 [extracellular_0] -> ADP [cytosol_0] + Phosphate [cytosol_0] + H+ [cytosol_0] + fe3 [cytosol_0]
   Genes: unknown gene

49. Glycine betaine transport via proton symport reversible, EC 2.A.1.6.-
   H+ [extracellular_0] + BET [extracellular_0] <-> H+ [cytosol_0] + BET [cytosol_0]
   Genes: Ligilactobacillus_salivarius_MAG_02__testmultiplegenomes.RAST.CDS.1533

50. L-methionine S-oxide transport via ABC system
   H2O [cytosol_0] + ATP [cytosol_0] + L-Methionine S-oxide [extracellular_0] -> ADP [cytosol_0] + Phosphate [cytosol_0] + H+ [cytosol_0] + L-Methionine S-oxide [cytosol_0]
   Genes: (Ligilactobacillus_salivarius_MAG_02__testmultiplegenomes.RAST.CDS.1055 or Ligilactobacillus_salivarius_MAG_02__testmultiplegenomes.RAST.CDS.1064) and (Ligilactobacillus_salivarius_MAG_02__testmultiplegenomes.RAST.CDS.1066 or Ligilactobacillus_salivarius_MAG_02__testmultiplegenomes.RAST.CDS.1054)

51. Mercury (Hg+2) ABC transporter (periplasm)
   H2O [cytosol_0] + ATP [cytosol_0] + Hg2+ [cytosol_0] -> ADP [cytosol_0] + Phosphate [cytosol_0] + H+ [cytosol_0] + Hg2+ [extracellular_0]
   Genes: Ligilactobacillus_salivarius_MAG_02__testmultiplegenomes.RAST.CDS.1868 or Ligilactobacillus_salivarius_MAG_02__testmultiplegenomes.RAST.CDS.288 or Ligilactobacillus_salivarius_MAG_02__testmultiplegenomes.RAST.CDS.1661

52. cytochrome oxidase bd (menaquinol-8: 2 protons) (periplasm)
   0.5 O2 [cytosol_0] + 2 H+ [cytosol_0] + Menaquinol 8 [cytosol_0] -> H2O [cytosol_0] + 2 H+ [extracellular_0] + Menaquinone 8 [cytosol_0]
   Genes: (Ligilactobacillus_salivarius_MAG_02__testmultiplegenomes.RAST.CDS.2109 or Ligilactobacillus_salivarius_MAG_02__testmultiplegenomes.RAST.CDS.1694) or (Ligilactobacillus_salivarius_MAG_02__testmultiplegenomes.RAST.CDS.1695 or Ligilactobacillus_salivarius_MAG_02__testmultiplegenomes.RAST.CDS.2110)

53. Hypoxanthine ion-coupled transport
   H+ [extracellular_0] + HYXN [extracellular_0] <-> H+ [cytosol_0] + HYXN [cytosol_0]
   Genes: Ligilactobacillus_salivarius_MAG_02__testmultiplegenomes.RAST.CDS.979 or Ligilactobacillus_salivarius_MAG_02__testmultiplegenomes.RAST.CDS.2103

54. Biotin ABC transporter
   H2O [cytosol_0] + ATP [cytosol_0] + BIOT [extracellular_0] -> ADP [cytosol_0] + Phosphate [cytosol_0] + H+ [cytosol_0] + BIOT [cytosol_0]
   Genes: Ligilactobacillus_salivarius_MAG_02__testmultiplegenomes.RAST.CDS.1115

55. Biotin uptake
   BIOT [extracellular_0] + H+ [extracellular_0] <-> H+ [cytosol_0] + BIOT [cytosol_0]
   Genes: unknown gene

56. choline transport via proton symport (periplasm)
   H+ [extracellular_0] + Choline [extracellular_0] <-> H+ [cytosol_0] + Choline [cytosol_0]
   Genes: Ligilactobacillus_salivarius_MAG_02__testmultiplegenomes.RAST.CDS.1533

57. Uracil permease, EC 2.A.40.-.-
   H+ [extracellular_0] + Uracil [extracellular_0] <-> H+ [cytosol_0] + Uracil [cytosol_0]
   Genes: Ligilactobacillus_salivarius_MAG_02__testmultiplegenomes.RAST.CDS.1506 or Ligilactobacillus_salivarius_MAG_02__testmultiplegenomes.RAST.CDS.1506

58. ATP phosphohydrolase polar amino acid importing, EC 3.6.3.21, 7.4.2.1
   H2O [cytosol_0] + ATP [cytosol_0] + L-Glutamine [extracellular_0] -> ADP [cytosol_0] + Phosphate [cytosol_0] + L-Glutamine [cytosol_0] + H+ [cytosol_0]
   Genes: (Ligilactobacillus_salivarius_MAG_02__testmultiplegenomes.RAST.CDS.1828 or Ligilactobacillus_salivarius_MAG_02__testmultiplegenomes.RAST.CDS.658) or Ligilactobacillus_salivarius_MAG_02__testmultiplegenomes.RAST.CDS.1828

59. L-glutamine reversible transport via proton symport
   L-Glutamine [extracellular_0] + H+ [extracellular_0] <-> L-Glutamine [cytosol_0] + H+ [cytosol_0]
   Genes: unknown gene

60. Methanol diffusion
   Methanol [extracellular_0] <-> Methanol [cytosol_0]
   Genes: unknown gene

61. Potassium uptake, EC 1.A.1.-.-
   K+ [cytosol_0] -> K+ [extracellular_0]
   Genes: Ligilactobacillus_salivarius_MAG_02__testmultiplegenomes.RAST.CDS.950

62. thiamine transport via ABC system, EC 7.6.2.p
   H2O [cytosol_0] + ATP [cytosol_0] + Thiamin [extracellular_0] -> ADP [cytosol_0] + Phosphate [cytosol_0] + H+ [cytosol_0] + Thiamin [cytosol_0]
   Genes: Ligilactobacillus_salivarius_MAG_02__testmultiplegenomes.RAST.CDS.2003 or Ligilactobacillus_salivarius_MAG_02__testmultiplegenomes.RAST.CDS.2004

63. Thiamine transporter
   Thiamin [extracellular_0] + H+ [extracellular_0] <-> Thiamin [cytosol_0] + H+ [cytosol_0]
   Genes: unknown gene

64. Chlorideproton antiport
   H+ [cytosol_0] + 2 Cl- [extracellular_0] <-> H+ [extracellular_0] + 2 Cl- [cytosol_0]
   Genes: Ligilactobacillus_salivarius_MAG_02__testmultiplegenomes.RAST.CDS.251 or Ligilactobacillus_salivarius_MAG_02__testmultiplegenomes.RAST.CDS.1040 or Ligilactobacillus_salivarius_MAG_02__testmultiplegenomes.RAST.CDS.1653

65. TRANS-RXN-213.ce
   Formate [cytosol_0] + Oxalate [extracellular_0] <-> Formate [extracellular_0] + Oxalate [cytosol_0]
   Genes: Ligilactobacillus_salivarius_MAG_02__testmultiplegenomes.RAST.CDS.1373

66. Branched chain amino acid:H+ symporter (Leucine)
   L-Leucine [extracellular_0] + H+ [extracellular_0] <-> L-Leucine [cytosol_0] + H+ [cytosol_0]
   Genes: unknown gene

67. Cob(1)alamin transport via ABC system (periplasm), EC 3.6.3.33
   Cbl [extracellular_0] + H2O [cytosol_0] + ATP [cytosol_0] <-> ADP [cytosol_0] + H+ [cytosol_0] + Cbl [cytosol_0] + Phosphate [cytosol_0]
   Genes: unknown gene

68. PHEt6, EC 2.A.3.1.-
   H+ [extracellular_0] + L-Phenylalanine [extracellular_0] <-> L-Phenylalanine [cytosol_0] + H+ [cytosol_0]
   Genes: unknown gene

69. Pyridoxal transport
   Pyridoxal [extracellular_0] <-> Pyridoxal [cytosol_0]
   Genes: unknown gene

70. folate transport via proton simport
   Folate [extracellular_0] + H+ [extracellular_0] <-> H+ [cytosol_0] + Folate [cytosol_0]
   Genes: unknown gene

71. L-asparagine transport in via proton symport
   L-Asparagine [extracellular_0] + H+ [extracellular_0] <-> H+ [cytosol_0] + L-Asparagine [cytosol_0]
   Genes: unknown gene

72. L-proline transport in via proton symport
   L-Proline [extracellular_0] + H+ [extracellular_0] <-> H+ [cytosol_0] + L-Proline [cytosol_0]
   Genes: unknown gene

73. ARGt2
   L-Arginine [extracellular_0] + H+ [extracellular_0] <-> L-Arginine [cytosol_0] + H+ [cytosol_0]
   Genes: unknown gene

74. S adenosylmethionine permease SAM3
   S-Adenosyl-L-methionine [extracellular_0] + H+ [extracellular_0] <-> H+ [cytosol_0] + S-Adenosyl-L-methionine [cytosol_0]
   Genes: unknown gene

75. L-cysteine reversible transport via proton symport
   L-Cysteine [extracellular_0] + H+ [extracellular_0] <-> H+ [cytosol_0] + L-Cysteine [cytosol_0]
   Genes: unknown gene

76. L-valine transport in via proton symport
   H+ [extracellular_0] + L-Valine [extracellular_0] <-> L-Valine [cytosol_0] + H+ [cytosol_0]
   Genes: unknown gene

77. HISt2
   H+ [extracellular_0] + L-Histidine [extracellular_0] <-> H+ [cytosol_0] + L-Histidine [cytosol_0]
   Genes: unknown gene

78. Branched chain amino acid:H+ symporter (Isoleucine)
   H+ [extracellular_0] + L-Isoleucine [extracellular_0] <-> L-Isoleucine [cytosol_0] + H+ [cytosol_0]
   Genes: unknown gene

79. Nicotinate transport Plasma membrane
   Niacin [extracellular_0] <-> Niacin [cytosol_0]
   Genes: unknown gene

80. TYRt6, EC 2.A.3.1.-
   L-Tyrosine [extracellular_0] + H+ [extracellular_0] <-> H+ [cytosol_0] + L-Tyrosine [cytosol_0]
   Genes: unknown gene

81. L-tryptophan transport in via proton symport, EC 2.A.3.1.-
   L-Tryptophan [extracellular_0] + H+ [extracellular_0] <-> H+ [cytosol_0] + L-Tryptophan [cytosol_0]
   Genes: unknown gene

82. THRt2
   L-Threonine [extracellular_0] + H+ [extracellular_0] <-> H+ [cytosol_0] + L-Threonine [cytosol_0]
   Genes: unknown gene

83. Pantothenate reversible transport via proton symport
   H+ [extracellular_0] + PAN [extracellular_0] <-> PAN [cytosol_0] + H+ [cytosol_0]
   Genes: unknown gene

84. L-alanine transport in via proton symport
   L-Alanine [extracellular_0] + H+ [extracellular_0] <-> H+ [cytosol_0] + L-Alanine [cytosol_0]
   Genes: unknown gene

85. Heme transport via ABC system
   Heme [extracellular_0] + H2O [cytosol_0] + ATP [cytosol_0] <-> H+ [cytosol_0] + ADP [cytosol_0] + Phosphate [cytosol_0] + Heme [cytosol_0]
   Genes: unknown gene

86. manganese transport in via proton symport, EC 2.A.55.-.-
   Mn2+ [extracellular_0] + H+ [extracellular_0] -> H+ [cytosol_0] + Mn2+ [cytosol_0]
   Genes: unknown gene

87. L-arabinose transport via ABC system
   H2O [cytosol_0] + D-Arabinose [extracellular_0] + ATP [cytosol_0] -> D-Arabinose [cytosol_0] + H+ [cytosol_0] + ADP [cytosol_0] + Phosphate [cytosol_0]
   Genes: unknown gene

88. Stachyose transport in via proton symport
   Stachyose [extracellular_0] + H+ [extracellular_0] -> H+ [cytosol_0] + Stachyose [cytosol_0]
   Genes: unknown gene

89. sulfate transport in via proton symport, EC 2.A.53.-.-
   Sulfate [extracellular_0] + H+ [extracellular_0] -> H+ [cytosol_0] + Sulfate [cytosol_0]
   Genes: unknown gene

90. NADH dehydrogenase (demethylmenaquinone-8 & 2.8 protons), EC 1.6.5.3
   NAD [cytosol_0] + 2.8 H+ [extracellular_0] + 2-Demethylmenaquinol 8 [cytosol_0] -> NADH [cytosol_0] + 2-Demethylmenaquinone 8 [cytosol_0] + 3.8 H+ [cytosol_0]
   Genes: unknown gene

91. calcium transport in/out via proton antiporter, EC 2.A.19.-.-
   Ca2+ [extracellular_0] + H+ [cytosol_0] -> H+ [extracellular_0] + Ca2+ [cytosol_0]
   Genes: unknown gene

92. chorismate transport in/out via proton symport
   H+ [extracellular_0] + Chorismate [extracellular_0] -> Chorismate [cytosol_0] + H+ [cytosol_0]
   Genes: unknown gene

93. GABA specific permease
   H+ [extracellular_0] + 5-Aminolevulinate [extracellular_0] -> 5-Aminolevulinate [cytosol_0] + H+ [cytosol_0]
   Genes: unknown gene

94. cobalt (Co+2) transport out via proton antiport (periplasm)
   Co2+ [extracellular_0] + H+ [cytosol_0] -> H+ [extracellular_0] + Co2+ [cytosol_0]
   Genes: unknown gene

95. 1,2 diacylglycerol transport via flipping (periplasm to cytoplasm, n-C18:0)
   1,2-Diacyl-sn-glycerol dioctadecanoyl [extracellular_0] -> 1,2-Diacyl-sn-glycerol dioctadecanoyl [cytosol_0]
   Genes: unknown gene

96. 4-Hydroxybenzoate transport via proton symport
   4-Hydroxybenzoate [extracellular_0] + H+ [extracellular_0] -> H+ [cytosol_0] + 4-Hydroxybenzoate [cytosol_0]
   Genes: unknown gene

97. Copper transporting ATPase, EC 3.6.3.-, 3.6.3.4, 3.A.3.-.-
   H2O [cytosol_0] + ATP [cytosol_0] + Cu2+ [cytosol_0] -> ADP [cytosol_0] + Phosphate [cytosol_0] + Cu2+ [extracellular_0] + H+ [cytosol_0]
   Genes: Ligilactobacillus_salivarius_MAG_02__testmultiplegenomes.RAST.CDS.288 or Ligilactobacillus_salivarius_MAG_02__testmultiplegenomes.RAST.CDS.1661 or Ligilactobacillus_salivarius_MAG_02__testmultiplegenomes.RAST.CDS.507 or Ligilactobacillus_salivarius_MAG_02__testmultiplegenomes.RAST.CDS.1868 or Ligilactobacillus_salivarius_MAG_02__testmultiplegenomes.RAST.CDS.319

98. Copper transport via ABC system
   H2O [cytosol_0] + ATP [cytosol_0] + Cu2+ [extracellular_0] -> ADP [cytosol_0] + Phosphate [cytosol_0] + Cu2+ [cytosol_0] + H+ [cytosol_0]
   Genes: Ligilactobacillus_salivarius_MAG_02__testmultiplegenomes.RAST.CDS.1661 or Ligilactobacillus_salivarius_MAG_02__testmultiplegenomes.RAST.CDS.288 or Ligilactobacillus_salivarius_MAG_02__testmultiplegenomes.RAST.CDS.1868 or Ligilactobacillus_salivarius_MAG_02__testmultiplegenomes.RAST.CDS.507 or Ligilactobacillus_salivarius_MAG_02__testmultiplegenomes.RAST.CDS.319

99. cytochrome-c oxidase (2 protons translocated)
   0.5 O2 [cytosol_0] + Cytochrome-C-red [cytosol_0] + 6 H+ [cytosol_0] -> 4 H+ [extracellular_0] + H2O [cytosol_0] + Cytochrome-C-ox [cytosol_0]
   Genes: unknown gene

100. cytochrome-c reductase (ubiquinol: 2 protons)
   2 Cytochrome-C-ox [cytosol_0] + Ubiquinol-8 [cytosol_0] -> 2 H+ [extracellular_0] + 2 Cytochrome-C-red [cytosol_0] + Ubiquinone-8 [cytosol_0]
   Genes: unknown gene

101. Na plus glutamate symport
   L-Glutamate [extracellular_0] + Na+ [extracellular_0] <-> L-Glutamate [cytosol_0] + Na+ [cytosol_0]
   Genes: Ligilactobacillus_salivarius_MAG_02__testmultiplegenomes.RAST.CDS.1419 or Ligilactobacillus_salivarius_MAG_02__testmultiplegenomes.RAST.CDS.1022

102. 4-aminobutyrate/glutamate antiport (periplasm)
   L-Glutamate [extracellular_0] + GABA [cytosol_0] <-> L-Glutamate [cytosol_0] + GABA [extracellular_0]
   Genes: Ligilactobacillus_salivarius_MAG_02__testmultiplegenomes.RAST.CDS.2021

103. GLUt2
   L-Glutamate [cytosol_0] + H+ [cytosol_0] -> L-Glutamate [extracellular_0] + H+ [extracellular_0]
   Genes: Ligilactobacillus_salivarius_MAG_02__testmultiplegenomes.RAST.CDS.1022 or Ligilactobacillus_salivarius_MAG_02__testmultiplegenomes.RAST.CDS.1419

104. spermidine transport via ABC system, EC 3.6.3.31
   H2O [cytosol_0] + ATP [cytosol_0] + Spermidine [extracellular_0] -> ADP [cytosol_0] + Phosphate [cytosol_0] + H+ [cytosol_0] + Spermidine [cytosol_0]
   Genes: Ligilactobacillus_salivarius_MAG_02__testmultiplegenomes.RAST.CDS.1081 or Ligilactobacillus_salivarius_MAG_02__testmultiplegenomes.RAST.CDS.1080 or Ligilactobacillus_salivarius_MAG_02__testmultiplegenomes.RAST.CDS.1083 or Ligilactobacillus_salivarius_MAG_02__testmultiplegenomes.RAST.CDS.1082

105. spermidine transport in via proton antiport
   H+ [extracellular_0] + Spermidine [cytosol_0] <-> Spermidine [extracellular_0] + H+ [cytosol_0]
   Genes: unknown gene

106. Na+/malate symporter
   L-Malate [extracellular_0] + Na+ [extracellular_0] <-> L-Malate [cytosol_0] + Na+ [cytosol_0]
   Genes: Ligilactobacillus_salivarius_MAG_02__testmultiplegenomes.RAST.CDS.180

107. Maltose permease MAL31, EC 2.A.56.-.-
   H+ [cytosol_0] + L-Malate [cytosol_0] -> H+ [extracellular_0] + L-Malate [extracellular_0]
   Genes: Ligilactobacillus_salivarius_MAG_02__testmultiplegenomes.RAST.CDS.180

108. L-lysine transport in via proton symport (periplasm)
   L-Lysine [extracellular_0] + H+ [extracellular_0] <-> L-Lysine [cytosol_0] + H+ [cytosol_0]
   Genes: Ligilactobacillus_salivarius_MAG_02__testmultiplegenomes.RAST.CDS.1446

109. L lysine transport out via proton antiport reversible
   H+ [extracellular_0] + L-Lysine [cytosol_0] -> L-Lysine [extracellular_0] + H+ [cytosol_0]
   Genes: unknown gene

Genes: Ligilactobacillus_salivarius_MAG_02__testmultiplegenomes.RAST.CDS.1695, Ligilactobacillus_salivarius_MAG_02__testmultiplegenomes.RAST.CDS.2110, Ligilactobacillus_salivarius_MAG_02__testmultiplegenomes.RAST.CDS.1249, Ligilactobacillus_salivarius_MAG_02__testmultiplegenomes.RAST.CDS.2075, Ligilactobacillus_salivarius_MAG_02__testmultiplegenomes.RAST.CDS.2074, Ligilactobacillus_salivarius_MAG_02__testmultiplegenomes.RAST.CDS.2071, Ligilactobacillus_salivarius_MAG_02__testmultiplegenomes.RAST.CDS.2072, Ligilactobacillus_salivarius_MAG_02__testmultiplegenomes.RAST.CDS.868, Ligilactobacillus_salivarius_MAG_02__testmultiplegenomes.RAST.CDS.706, Ligilactobacillus_salivarius_MAG_02__testmultiplegenomes.RAST.CDS.1370, Ligilactobacillus_salivarius_MAG_02__testmultiplegenomes.RAST.CDS.999, Ligilactobacillus_salivarius_MAG_02__testmultiplegenomes.RAST.CDS.2073, Ligilactobacillus_salivarius_MAG_02__testmultiplegenomes.RAST.CDS.288, Ligilactobacillus_salivarius_MAG_02__testmultiplegenomes.RAST.CDS.1661, Ligilactobacillus_salivarius_MAG_02__testmultiplegenomes.RAST.CDS.507, Ligilactobacillus_salivarius_MAG_02__testmultiplegenomes.RAST.CDS.1868, Ligilactobacillus_salivarius_MAG_02__testmultiplegenomes.RAST.CDS.319, Ligilactobacillus_salivarius_MAG_02__testmultiplegenomes.RAST.CDS.180, Ligilactobacillus_salivarius_MAG_02__testmultiplegenomes.RAST.CDS.1477, Ligilactobacillus_salivarius_MAG_02__testmultiplegenomes.RAST.CDS.1476, Ligilactobacillus_salivarius_MAG_02__testmultiplegenomes.RAST.CDS.427, Ligilactobacillus_salivarius_MAG_02__testmultiplegenomes.RAST.CDS.1899, Ligilactobacillus_salivarius_MAG_02__testmultiplegenomes.RAST.CDS.1710, Ligilactobacillus_salivarius_MAG_02__testmultiplegenomes.RAST.CDS.1961, Ligilactobacillus_salivarius_MAG_02__testmultiplegenomes.RAST.CDS.1561, Ligilactobacillus_salivarius_MAG_02__testmultiplegenomes.RAST.CDS.429, Ligilactobacillus_salivarius_MAG_02__testmultiplegenomes.RAST.CDS.1523, Ligilactobacillus_salivarius_MAG_02__testmultiplegenomes.RAST.CDS.1600, Ligilactobacillus_salivarius_MAG_02__testmultiplegenomes.RAST.CDS.1601, Ligilactobacillus_salivarius_MAG_02__testmultiplegenomes.RAST.CDS.1238, Ligilactobacillus_salivarius_MAG_02__testmultiplegenomes.RAST.CDS.1055, Ligilactobacillus_salivarius_MAG_02__testmultiplegenomes.RAST.CDS.1064, Ligilactobacillus_salivarius_MAG_02__testmultiplegenomes.RAST.CDS.1066, Ligilactobacillus_salivarius_MAG_02__testmultiplegenomes.RAST.CDS.1054, Ligilactobacillus_salivarius_MAG_02__testmultiplegenomes.RAST.CDS.1967, Ligilactobacillus_salivarius_MAG_02__testmultiplegenomes.RAST.CDS.213, Ligilactobacillus_salivarius_MAG_02__testmultiplegenomes.RAST.CDS.1872, Ligilactobacillus_salivarius_MAG_02__testmultiplegenomes.RAST.CDS.1419, Ligilactobacillus_salivarius_MAG_02__testmultiplegenomes.RAST.CDS.1022, Ligilactobacillus_salivarius_MAG_02__testmultiplegenomes.RAST.CDS.1619, Ligilactobacillus_salivarius_MAG_02__testmultiplegenomes.RAST.CDS.1003, Ligilactobacillus_salivarius_MAG_02__testmultiplegenomes.RAST.CDS.1002, Ligilactobacillus_salivarius_MAG_02__testmultiplegenomes.RAST.CDS.1908, Ligilactobacillus_salivarius_MAG_02__testmultiplegenomes.RAST.CDS.1907, Ligilactobacillus_salivarius_MAG_02__testmultiplegenomes.RAST.CDS.1768, Ligilactobacillus_salivarius_MAG_02__testmultiplegenomes.RAST.CDS.1056, Ligilactobacillus_salivarius_MAG_02__testmultiplegenomes.RAST.CDS.1065, Ligilactobacillus_salivarius_MAG_02__testmultiplegenomes.RAST.CDS.2109, Ligilactobacillus_salivarius_MAG_02__testmultiplegenomes.RAST.CDS.1694, Ligilactobacillus_salivarius_MAG_02__testmultiplegenomes.RAST.CDS.300, Ligilactobacillus_salivarius_MAG_02__testmultiplegenomes.RAST.CDS.302, Ligilactobacillus_salivarius_MAG_02__testmultiplegenomes.RAST.CDS.301, Ligilactobacillus_salivarius_MAG_02__testmultiplegenomes.RAST.CDS.1123, Ligilactobacillus_salivarius_MAG_02__testmultiplegenomes.RAST.CDS.1144, Ligilactobacillus_salivarius_MAG_02__testmultiplegenomes.RAST.CDS.1700, Ligilactobacillus_salivarius_MAG_02__testmultiplegenomes.RAST.CDS.2021, Ligilactobacillus_salivarius_MAG_02__testmultiplegenomes.RAST.CDS.1081, Ligilactobacillus_salivarius_MAG_02__testmultiplegenomes.RAST.CDS.1080, Ligilactobacillus_salivarius_MAG_02__testmultiplegenomes.RAST.CDS.1083, Ligilactobacillus_salivarius_MAG_02__testmultiplegenomes.RAST.CDS.1082, Ligilactobacillus_salivarius_MAG_02__testmultiplegenomes.RAST.CDS.1533, Ligilactobacillus_salivarius_MAG_02__testmultiplegenomes.RAST.CDS.516, Ligilactobacillus_salivarius_MAG_02__testmultiplegenomes.RAST.CDS.138, Ligilactobacillus_salivarius_MAG_02__testmultiplegenomes.RAST.CDS.517, Ligilactobacillus_salivarius_MAG_02__testmultiplegenomes.RAST.CDS.360, Ligilactobacillus_salivarius_MAG_02__testmultiplegenomes.RAST.CDS.1555, Ligilactobacillus_salivarius_MAG_02__testmultiplegenomes.RAST.CDS.581, Ligilactobacillus_salivarius_MAG_02__testmultiplegenomes.RAST.CDS.555, Ligilactobacillus_salivarius_MAG_02__testmultiplegenomes.RAST.CDS.554, Ligilactobacillus_salivarius_MAG_02__testmultiplegenomes.RAST.CDS.553, Ligilactobacillus_salivarius_MAG_02__testmultiplegenomes.RAST.CDS.1025, Ligilactobacillus_salivarius_MAG_02__testmultiplegenomes.RAST.CDS.1951, Ligilactobacillus_salivarius_MAG_02__testmultiplegenomes.RAST.CDS.1128, Ligilactobacillus_salivarius_MAG_02__testmultiplegenomes.RAST.CDS.388, Ligilactobacillus_salivarius_MAG_02__testmultiplegenomes.RAST.CDS.1098, Ligilactobacillus_salivarius_MAG_02__testmultiplegenomes.RAST.CDS.1953, Ligilactobacillus_salivarius_MAG_02__testmultiplegenomes.RAST.CDS.386, Ligilactobacillus_salivarius_MAG_02__testmultiplegenomes.RAST.CDS.496, Ligilactobacillus_salivarius_MAG_02__testmultiplegenomes.RAST.CDS.1126, Ligilactobacillus_salivarius_MAG_02__testmultiplegenomes.RAST.CDS.1100, Ligilactobacillus_salivarius_MAG_02__testmultiplegenomes.RAST.CDS.1127, Ligilactobacillus_salivarius_MAG_02__testmultiplegenomes.RAST.CDS.387, Ligilactobacillus_salivarius_MAG_02__testmultiplegenomes.RAST.CDS.1099, Ligilactobacillus_salivarius_MAG_02__testmultiplegenomes.RAST.CDS.1446, Ligilactobacillus_salivarius_MAG_02__testmultiplegenomes.RAST.CDS.577, Ligilactobacillus_salivarius_MAG_02__testmultiplegenomes.RAST.CDS.979, Ligilactobacillus_salivarius_MAG_02__testmultiplegenomes.RAST.CDS.2103, Ligilactobacillus_salivarius_MAG_02__testmultiplegenomes.RAST.CDS.1115, Ligilactobacillus_salivarius_MAG_02__testmultiplegenomes.RAST.CDS.1506, Ligilactobacillus_salivarius_MAG_02__testmultiplegenomes.RAST.CDS.1828, Ligilactobacillus_salivarius_MAG_02__testmultiplegenomes.RAST.CDS.658, Ligilactobacillus_salivarius_MAG_02__testmultiplegenomes.RAST.CDS.950, Ligilactobacillus_salivarius_MAG_02__testmultiplegenomes.RAST.CDS.2003, Ligilactobacillus_salivarius_MAG_02__testmultiplegenomes.RAST.CDS.2004, Ligilactobacillus_salivarius_MAG_02__testmultiplegenomes.RAST.CDS.1687, Ligilactobacillus_salivarius_MAG_02__testmultiplegenomes.RAST.CDS.1725, Ligilactobacillus_salivarius_MAG_02__testmultiplegenomes.RAST.CDS.1526, Ligilactobacillus_salivarius_MAG_02__testmultiplegenomes.RAST.CDS.251, Ligilactobacillus_salivarius_MAG_02__testmultiplegenomes.RAST.CDS.1040, Ligilactobacillus_salivarius_MAG_02__testmultiplegenomes.RAST.CDS.1653, Ligilactobacillus_salivarius_MAG_02__testmultiplegenomes.RAST.CDS.1373